One subsystem of output_orthofinder_from_HS (PaulineGHG/aucomana), a genome-scale metabolic model of an organism or community that the file does not name: 7 reactions and 11 genes.

1. transketolase
   D-sedoheptulose 7-phosphate + D-glyceraldehyde 3-phosphate ⇌ D-ribose 5-phosphate + D-xylulose 5-phosphate  (cytosol)
   Genes: (SF2507) or (SF2925)

2. ribose 5-phosphate isomerase A
   D-ribose 5-phosphate ⇌ D-ribulose 5-phosphate  (cytosol)
   Genes: SF2899

3. ribulose-phosphate 3-epimerase
   D-ribulose 5-phosphate ⇌ D-xylulose 5-phosphate  (cytosol)
   Genes: SF3404

4. transketolase
   D-erythrose 4-phosphate + D-xylulose 5-phosphate ⇌ β-D-fructofuranose 6-phosphate + D-glyceraldehyde 3-phosphate  (cytosol)
   Genes: (SF2507) or (SF2925)

5. 6-phosphofructokinase
   ATP + β-D-fructofuranose 6-phosphate → H+ + ADP + β-D-fructose 1,6-bisphosphate  (cytosol)
   Genes: (SF3994) or (SF1507)

6. fructose-bisphosphate aldolase, class II family
   β-D-fructose 1,6-bisphosphate ⇌ glycerone phosphate + D-glyceraldehyde 3-phosphate  (cytosol)
   Genes: (SF2910) or (SF2159) or (SF1450)

7. transaldolase
   D-sedoheptulose 7-phosphate + D-glyceraldehyde 3-phosphate ⇌ β-D-fructofuranose 6-phosphate + D-erythrose 4-phosphate  (cytosol)
   Genes: (SF2506) or (SF0009)

Genes: SF2507, SF2925, SF3994, SF1507, SF2910, SF2159, SF1450, SF2899, SF3404, SF2506, SF0009

Subsystem: formaldehyde assimilation II (assimilatory RuMP Cycle)